Glutathione metabolism in Actinomyces naeslundii
Subsystem of 1655.52 (emmamglass/PATHGENN), a genome-scale metabolic model of Actinomyces naeslundii. It holds 6 reactions and 13 genes.
The model file names no subsystems; reactions are grouped by the subsystem or pathway that their identifiers have in BiGG, VMH, KEGG or MetaCyc, so a group may be only a fragment of its pathway.
Identifiers like ane:AN27039_2705 are KEGG genes, often of other species, which seem to stand in for this genome's matching genes.

1. Cytosol Aminopeptidase (rxn31689_c), EC 3.4.11.1, 3.4.11.2, 3.4.11.23
   R-S-Cysteinylglycine + H2O ⇌ R-S-Alanine + Glycine  (cytosol)
   Genes: ane:AN27039_2705 or aos:AXE84_11170 or ane:AN27039_2506 or ane:AN27039_2507 or ane:AN27039_2068 or aos:AXE84_08810

2. L-cysteinylglycine dipeptidase (rxn32991_c), EC 3.4.11.1, 3.4.11.2, 3.4.11.23
   Cys-Gly + H2O ⇌ Glycine + L-Cysteine  (cytosol)
   Genes: ane:AN27039_2705 or aos:AXE84_11170 or ane:AN27039_2506 or ane:AN27039_2507 or ane:AN27039_2068 or aos:AXE84_08810

3. Gamma-Glutamylcysteine Synthetase (rxn27893_c), EC 6.3.2.2
   ATP + L-Glutamate + L-Cysteine → gamma-Glutamylcysteine + ADP + Phosphate + H+  (cytosol)
   Genes: ane:AN27039_0242 or aos:AXE84_01855

4. S-adenosylmethioninamine:cadaverine 3-aminopropyltransferase (rxn12049_c), EC 2.5.1.16
   Cadaverine + S-Adenosylmethioninamine ⇌ Aminopropylcadaverine + H+ + 5-Methylthioadenosine  (cytosol)
   Genes: aos:AXE84_10160 or ane:AN27039_2423 or xtn:FD63_11560

5. Isocitrate Dehydrogenase (Nadp+) (rxn33806_c), EC 1.1.1.42
   NADP + Isocitrate → NADPH + CO2 + 2-Oxoglutarate  (cytosol)
   Genes: aos:AXE84_08260

6. Glutathione Reductase (Nadph) (rxn32133_c), EC 1.6.4.2, 1.8.1.7
   Oxidized glutathione + NADPH + H+ ⇌ NADP + 2 GSH  (cytosol)
   Genes: pzu:PHZ_c1988

Genes: ane:AN27039_2705, aos:AXE84_11170, ane:AN27039_2506, ane:AN27039_2507, ane:AN27039_2068, aos:AXE84_08810, aos:AXE84_10160, ane:AN27039_2423, xtn:FD63_11560, aos:AXE84_08260, pzu:PHZ_c1988, ane:AN27039_0242, aos:AXE84_01855